Exchange and demand reactions in Lactobacillus kefiranofaciens
Subsystem of Lactobacillus kefiranofaciens strain KR (Tjmoutinho/Lactobacillus), a genome-scale metabolic model of Lactobacillus kefiranofaciens. It holds 92 reactions.

Boundary reactions, extracellular, both ways: H+; L-methionine R-oxide; Pb; Glycine; L-alanylglycine; ala-L-Thr-L; ala-L-glu-L; Salicin; Cd2+; GLUM; D-Fructose; Glycerol-3-phosphate; H2O; Cu2+; D-Mannitol; Cys-Gly; L-Arginine; Ornithine; Maltose; Gly-Met; Phosphate; L-Methionine; Zn2+; ala-L-asp-L; Sucrose; Dulcose; Gly-Phe; D-Serine; L-Glutamate; GABA; L-Serine; D-Methionine; N-Acetyl-D-glucosamine; Gly-Cys; Ursin; XAN; Gly-Gln; Riboflavin; Amylotriose; Sorbitol; D-Alanine; Mg; D-Mannose; Gly-Tyr; fe3; Na+; Co2+; L-Methionine S-oxide; Hg2+; Ala-Leu; gly-asp-L; D-Glucose; TRHL; HYXN; gly-pro-L; Maltohexaose; Gly-Leu; BIOT; O2; gly-glu-L; Ala-Gln; Uracil; L-Glutamine; met-L-ala-L; gly-asn-L; K+; Ala-His; Thiamin; CELB; CO2; Folate; Menaquinone 7; Putrescine; L-Valine; L-Isoleucine; Guanosine; Cl-; Spermidine; NADP; meso-2,6-Diaminopimelate; Cobinamide; L-Lysine; ocdca; CoA; Adenosine; L-Tryptophan; Ca2+; Mn2+; Deoxyguanosine; Heme; Sulfate.
Boundary reactions, cytosol, both ways: Biomass.